AGORA2 Staphylococcus epidermidis NIHLM088: Thiamine metabolism
Organism: Staphylococcus epidermidis NIHLM088
12 reactions and 25 genes.

1. Glycine oxidase (GLYO), EC 1.4.3.19
   Glycine + O2 => Hydrogen peroxide + Iminoglycine  (cytosol)
   Genes: 979200.3.1177.peg

2. Thiazole synthase (DXYTST)
   1-deoxy-D-xylulose 5-phosphate + Iminoglycine + Thiocarboxy-[ThiS protein] <=> 2-[(2R,5Z)-2-Carboxy-4-methylthiazol-5(2H)-ylidene]ethyl phosphate + 2 Water + proton + [ThiS protein]  (cytosol)
   Genes: 979200.3.1179.peg

3. Glycine oxidase (GLYO1), EC 1.4.3.19, 1.4.3.3
   Glycine + Water + O2 => glyoxylate + Hydrogen peroxide + Ammonium  (cytosol)
   Genes: WP_002456682.1 or HMPREF9994_RS05755

4. phosphomethylpyrimidine kinase (PMPK), EC 2.7.4.7
   4-Amino-2-methyl-5-phosphomethylpyrimidine + ATP => 2-Methyl-4-amino-5-hydroxymethylpyrimidine diphosphate + ADP  (cytosol)
   Genes: 979200.3.1940_18.peg or 979200.3.1941_18.peg

5. thiamine-phosphate diphosphorylase (TMPPP), EC 2.5.1.3
   2-Methyl-4-amino-5-hydroxymethylpyrimidine diphosphate + 4-Methyl-5-(2-phosphoethyl)-thiazole + proton => Diphosphate + Thiamin monophosphate  (cytosol)
   Genes: HMPREF9994_RS05760

6. thiamine-phosphate kinase (TMPK), EC 2.7.4.16
   ATP + Thiamin monophosphate => ADP + Thiamine diphosphate  (cytosol)
   Genes: HMPREF9994_RS10230 or EQW00_RS10825 [WP_001832075.1]

7. Thiamine-phosphate diphosphorylase (TMPPP_1)
   2-Methyl-4-amino-5-hydroxymethylpyrimidine diphosphate + 4-Methyl-5-[2-(phosphonooxy)ethyl]-1,3-thiazole-2-carboxylate + 2 proton <=> Carbon dioxide + Diphosphate + Thiamin monophosphate  (cytosol)
   Genes: 979200.3.1176_5.peg or 979200.3.1937_5.peg or 979200.3.1938_5.peg

8. tRNA uracil 4-sulfurtransferase (THII)
   Adenylyl-[ThiS protein] + S-sulfanylcysteine-[IscS protein] + Nicotinamide adenine dinucleotide phosphate - reduced <=> AMP + HS-[IscS protein] + Nicotinamide adenine dinucleotide phosphate + Thiocarboxy-[ThiS protein]  (cytosol)
   Genes: 979200.3.2008_15.peg

9. thiazole phosphate synthesis (THZPSN)
   ATP + L-cysteine + 1-deoxy-D-xylulose 5-phosphate + L-tyrosine => 4-Hydroxy-benzyl alcohol + 4-Methyl-5-(2-phosphoethyl)-thiazole + L-alanine + AMP + Carbon dioxide + Water + proton + Diphosphate  (cytosol)
   Genes: HMPREF9994_RS05740 and HMPREF9994_RS05750 and (WP_002494473.1 or HMPREF9994_RS06810 or WP_002468879.1) and HMPREF9994_RS05745 and unknown genes

10. Thiamin Pyrophosphokinase (Ec 2.7.6.2) (TMDPK)
   ATP + Thiamin => AMP + proton + Thiamine diphosphate  (cytosol)
   Genes: HMPREF9994_RS08665

11. thiaminase (TMN), EC 3.5.99.2
   Water + Thiamin => 4-Amino-5-hydroxymethyl-2-methylpyrimidine + 4-Methyl-5-(2-hydroxyethyl)-thiazole + proton  (cytosol)
   Genes: HMPREF9994_RS02405 or (HMPREF9994_RS10340 or nagB [WP_001832077.1])

12. hydroxyethylthiazole kinase (HETZK), EC 2.7.1.50
   4-Methyl-5-(2-hydroxyethyl)-thiazole + ATP => 4-Methyl-5-(2-phosphoethyl)-thiazole + ADP + proton  (cytosol)
   Genes: HMPREF9994_RS02410 or WP_001829971.1